# Citrate cycle (TCA cycle) - Chlamydia trachomatis L2b/Ams1
KEGG pathway ctrm00020
Organism: Chlamydia trachomatis L2b/Ams1 (Prokaryotes > Bacteria > Chlamydiota > Chlamydia)
Genes are placed on KEGG's reference pathway by orthology. The organism may not use every step.
Class: Metabolism > Carbohydrate metabolism

The citrate cycle (TCA cycle, Krebs cycle) is an important aerobic pathway for the final steps of the oxidation of carbohydrates and fatty acids. The cycle starts with acetyl-CoA, the activated form of acetate, derived from glycolysis and pyruvate oxidation for carbohydrates and from beta oxidation of fatty acids. The two-carbon acetyl group in acetyl-CoA is transferred to the four-carbon compound of oxaloacetate to form the six-carbon compound of citrate. In a series of reactions two carbons in citrate are oxidized to CO2 and the reaction pathway supplies NADH for use in the oxidative phosphorylation and other metabolic processes. The pathway also supplies important precursor metabolites including 2-oxoglutarate. At the end of the cycle the remaining four-carbon part is transformed back to oxaloacetate. According to the genome sequence data, many organisms seem to lack genes for the full cycle, but contain genes for specific segments.

Citrate cycle, second carbon oxidation, 2-oxoglutarate => oxaloacetate (module M00011, complete in this genome)
1. 2-Oxoglutarate + Enzyme N6-(lipoyl)lysine => [Dihydrolipoyllysine-residue succinyltransferase] S-succinyldihydrolipoyllysine. 2-Oxoglutarate + Thiamin diphosphate <=> 3-Carboxy-1-hydroxypropyl-ThPP + CO2 (R00621, EC 1.2.4.2). Catalysed by 2-oxoglutarate dehydrogenase E1 component: L2BAMS1_00056. Then: 3-Carboxy-1-hydroxypropyl-ThPP + Enzyme N6-(lipoyl)lysine <=> [Dihydrolipoyllysine-residue succinyltransferase] S-succinyldihydrolipoyllysine + Thiamin diphosphate (R03316, EC 1.2.4.2). Catalysed by 2-oxoglutarate dehydrogenase E1 component: L2BAMS1_00056. Alternatively: 2-Oxoglutarate + Enzyme N6-(lipoyl)lysine <=> [Dihydrolipoyllysine-residue succinyltransferase] S-succinyldihydrolipoyllysine + CO2 (R01700, EC 1.2.4.2). Catalysed by 2-oxoglutarate dehydrogenase E1 component: L2BAMS1_00056.
2. [Dihydrolipoyllysine-residue succinyltransferase] S-succinyldihydrolipoyllysine <=> Succinyl-CoA + Enzyme N6-(dihydrolipoyl)lysine. Succinyl-CoA + Enzyme N6-(dihydrolipoyl)lysine <=> CoA + [Dihydrolipoyllysine-residue succinyltransferase] S-succinyldihydrolipoyllysine (R02570, EC 2.3.1.61). Catalysed by 2-oxoglutarate dehydrogenase E2 component (dihydrolipoamide succinyltransferase): L2BAMS1_00057, L2BAMS1_00414.
3. Enzyme N6-(dihydrolipoyl)lysine <=> Enzyme N6-(lipoyl)lysine. Enzyme N6-(dihydrolipoyl)lysine + NAD+ <=> Enzyme N6-(lipoyl)lysine + NADH + H+ (R07618, EC 1.8.1.4). Catalysed by dihydrolipoyl dehydrogenase: L2BAMS1_00584.
4. Succinyl-CoA <=> Succinate. ATP + Succinate + CoA <=> ADP + Orthophosphate + Succinyl-CoA (R00405, EC 6.2.1.5). Catalysed by succinyl-CoA synthetase alpha subunit: L2BAMS1_00875; succinyl-CoA synthetase beta subunit: L2BAMS1_00874.
5. Succinate <=> Fumarate. Quinone + Succinate <=> Hydroquinone + Fumarate (R02164, EC 1.3.5.1). Catalysed by succinate dehydrogenase flavoprotein subunit: L2BAMS1_00619; succinate dehydrogenase iron-sulfur subunit: L2BAMS1_00618; succinate dehydrogenase cytochrome b subunit: L2BAMS1_00620.
6. Fumarate <=> (S)-Malate. (S)-Malate <=> Fumarate + H2O (R01082, EC 4.2.1.2). Catalysed by fumarate hydratase, class II: L2BAMS1_00912.
7. (S)-Malate <=> Oxaloacetate. (S)-Malate + NAD+ <=> Oxaloacetate + NADH + H+ (R00342, EC 1.1.1.37). Catalysed by malate dehydrogenase: L2BAMS1_00389.

Pyruvate oxidation, pyruvate => acetyl-CoA (module M00307, complete in this genome)
1. Pyruvate + Thiamin diphosphate => 2-(alpha-Hydroxyethyl)thiamine diphosphate. Pyruvate + Thiamin diphosphate <=> 2-(alpha-Hydroxyethyl)thiamine diphosphate + CO2 (R00014, EC 1.2.4.1). Catalysed by pyruvate dehydrogenase E1 component subunit alpha: L2BAMS1_00250; pyruvate dehydrogenase E1 component subunit beta: L2BAMS1_00251.
2. 2-(alpha-Hydroxyethyl)thiamine diphosphate + Enzyme N6-(lipoyl)lysine <=> [Dihydrolipoyllysine-residue acetyltransferase] S-acetyldihydrolipoyllysine + Thiamin diphosphate (R03270, EC 1.2.4.1). Catalysed by pyruvate dehydrogenase E1 component subunit alpha: L2BAMS1_00250; pyruvate dehydrogenase E1 component subunit beta: L2BAMS1_00251.
3. [Dihydrolipoyllysine-residue acetyltransferase] S-acetyldihydrolipoyllysine <=> Acetyl-CoA + Enzyme N6-(dihydrolipoyl)lysine. Acetyl-CoA + Enzyme N6-(dihydrolipoyl)lysine <=> CoA + [Dihydrolipoyllysine-residue acetyltransferase] S-acetyldihydrolipoyllysine (R02569, EC 2.3.1.12). Catalysed by pyruvate dehydrogenase E2 component (dihydrolipoyllysine-residue acetyltransferase): L2BAMS1_00252.
* Alternative to steps 1-3: Pyruvate => Acetyl-CoA. Pyruvate + CoA + NAD+ <=> Acetyl-CoA + CO2 + NADH + H+ (R00209, EC 1.2.1.104). Catalysed by pyruvate dehydrogenase E1 component subunit alpha: L2BAMS1_00250; pyruvate dehydrogenase E1 component subunit beta: L2BAMS1_00251; dihydrolipoyl dehydrogenase: L2BAMS1_00584; pyruvate dehydrogenase E2 component (dihydrolipoyllysine-residue acetyltransferase): L2BAMS1_00252.
4. Enzyme N6-(dihydrolipoyl)lysine <=> Enzyme N6-(lipoyl)lysine. Reaction R07618 (L2BAMS1_00584), as in step 3 of module M00011.

Further reactions
* Oxaloacetate => Phosphoenolpyruvate. GTP + Oxaloacetate <=> GDP + Phosphoenolpyruvate + CO2 (R00431, EC 4.1.1.32). Catalysed by phosphoenolpyruvate carboxykinase (GTP): L2BAMS1_00750.
* Oxaloacetate => Phosphoenolpyruvate. ITP + Oxaloacetate <=> IDP + Phosphoenolpyruvate + CO2 (R00726, EC 4.1.1.32). Catalysed by phosphoenolpyruvate carboxykinase (GTP): L2BAMS1_00750.

Compounds on the reference map, across all species
Pyruvate; Acetyl-CoA; 2-Oxoglutarate; Oxaloacetate; Succinate; Thiamin diphosphate; Phosphoenolpyruvate; Succinyl-CoA; Fumarate; (S)-Malate; Citrate; Isocitrate; cis-Aconitate; 2-(alpha-Hydroxyethyl)thiamine diphosphate; Oxalosuccinate; 3-Carboxy-1-hydroxypropyl-ThPP; Enzyme N6-(lipoyl)lysine; Enzyme N6-(dihydrolipoyl)lysine; [Dihydrolipoyllysine-residue succinyltransferase] S-succinyldihydrolipoyllysine; [Dihydrolipoyllysine-residue acetyltransferase] S-acetyldihydrolipoyllysine

Modules complete in this genome
* Citrate cycle, second carbon oxidation, 2-oxoglutarate => oxaloacetate (M00011)
* Pyruvate oxidation, pyruvate => acetyl-CoA (M00307)

Related pathways
* Glycolysis / Gluconeogenesis; Fatty acid biosynthesis; Oxidative phosphorylation; Alanine, aspartate and glutamate metabolism; Valine, leucine and isoleucine degradation; D-Amino acid metabolism; Glyoxylate and dicarboxylate metabolism
